Biotin metabolism in Pseudomonas fluorescens
Subsystem of Pseudomonas_fluorescens_SBW25_SEED_model (auz107/DS_Lab), a genome-scale metabolic model of Pseudomonas fluorescens. It holds 4 reactions and 4 genes.
The model file names no subsystems; reactions are grouped by the subsystem or pathway that their identifiers have in BiGG, VMH, KEGG or MetaCyc, so a group may be only a fragment of its pathway.

- H+ + Pimeloyl-CoA + L-Alanine => CO2 + 8-Amino-7-oxononanoate + CoA in the cytosol_0. 6-Carboxyhexanoyl-CoA:L-alanine C-carboxyhexanoyltransferase (EC 2.3.1.47), encoded by kb|g.392.peg.5834.
- S-Adenosyl-L-methionine + 8-Amino-7-oxononanoate <=> S-Adenosyl-4-methylthio-2-oxobutanoate + 7-8-Diaminononanoate in the cytosol_0. S-Adenosyl-L-methionine:8-amino-7-oxononanoate aminotransferase (EC 2.6.1.62), encoded by kb|g.392.peg.5728.
- ATP + CO2 + 7-8-Diaminononanoate => Dethiobiotin + 3 H+ + Phosphate + ADP in the cytosol_0. 7,8-Diaminononanoate:carbon-dioxide cyclo-ligase (EC 6.3.3.3), encoded by kb|g.392.peg.5803.
- PPi + Biotinyl-5-AMP => H+ + ATP + BIOT in the cytosol_0. Biotin:CoA ligase (AMP-forming) (EC 6.3.4.10), encoded by kb|g.392.peg.5642.